Pathway: Sulfur cycle - Chlamydia trachomatis E/11023
KEGG pathway ctg01320
Organism: Chlamydia trachomatis E/11023 (Prokaryotes > Bacteria > Chlamydiota > Chlamydia)
Derived from the reference map by orthology, which does not show that the pathway is active here.
Class: Pathway map

[Reactions]
Sulfite => Hydrogen sulfide. Hydrogen sulfide + 3 NADP+ + 3 H2O <=> Sulfite + 3 NADPH + 3 H+ (R00858, EC 1.8.1.2). Catalysed by sulfite reductase (NADPH) flavoprotein alpha-component: E11023_02270.
